Lactobacillus parabuchneri strain FAM23166 (Tjmoutinho/Lactobacillus): Riboflavin metabolism
Organism: Lentilactobacillus parabuchneri
8 reactions and 6 genes.
The model file names no subsystems; reactions are grouped by the subsystem or pathway that their identifiers have in BiGG, VMH, KEGG or MetaCyc, so a group may be only a fragment of its pathway.

- D-Ribulose5-phosphate => Formate + H+ + 3-4-dihydroxy-2-butanone4-phosphate in the cytosol. D-ribulose 5-phosphate formate-lyase (L-3,4-dihydroxybutan-2-one 4-phosphate-forming) (EC 4.1.99.12), encoded by 152331_._23_._peg_._78 and 152331_._23_._peg_._78.
- 4--1-D-Ribitylamino-5-aminouracil + 3-4-dihydroxy-2-butanone4-phosphate <=> 2 H2O + Phosphate + H+ + 6-7-Dimethyl-8--1-D-ribityllumazine in the cytosol. 5-amino-6-(D-ribitylamino)uracil butanedionetransferase (EC 2.5.1.78), encoded by 152331_._23_._peg_._77.
- H+ + 2 6-7-Dimethyl-8--1-D-ribityllumazine => Riboflavin + 4--1-D-Ribitylamino-5-aminouracil in the cytosol. 6,7-Dimethyl-8-(1-D-ribityl)lumazine:6,7-dimethyl-8-(1-D-ribityl)lumazine 2,3-butanediyltransferase (EC 2.5.1.9), encoded by 152331_._23_._peg_._79.
- ATP + Riboflavin <=> ADP + FMN + H+ in the cytosol. ATP:riboflavin 5'-phosphotransferase (EC 2.7.1.26), encoded by 152331_._23_._peg_._2471 and 152331_._23_._peg_._2471.
- ATP + FMN => PPi + FAD in the cytosol. ATP:FMN adenylyltransferase (EC 2.7.7.2), encoded by 152331_._23_._peg_._2471 and 152331_._23_._peg_._2471.
- 3 H2O + GTP => PPi + Formate + 3 H+ + 2,5-Diamino-6-(5'-phosphoribosylamino)-4-pyrimidineone in the cytosol. GTP 7,8-8,9-dihydrolase (diphosphate-forming) (EC 3.5.4.25), encoded by 152331_._23_._peg_._78.
- H2O + H+ + 2,5-Diamino-6-(5'-phosphoribosylamino)-4-pyrimidineone => NH3 + 5-Amino-6--5-phosphoribosylaminouracil in the cytosol. 2,5-Diamino-6-hydroxy-4-(5-phosphoribosylamino)-pyrimidine 2-aminohydrolase (EC 3.5.4.26), encoded by (152331_._23_._peg_._80 and 152331_._23_._peg_._80) or 152331_._23_._peg_._1431.
- NADP + 5-Amino-6--5-phosphoribitylaminouracil <=> NADPH + H+ + 5-Amino-6--5-phosphoribosylaminouracil in the cytosol. 5-amino-6-(5-phosphoribitylamino)uracil:NADP+ 1'-oxidoreductase (EC 1.1.1.193), encoded by 152331_._23_._peg_._80 or 152331_._23_._peg_._80.

Genes: 152331_._23_._peg_._78, 152331_._23_._peg_._2471, 152331_._23_._peg_._77, 152331_._23_._peg_._79, 152331_._23_._peg_._80, 152331_._23_._peg_._1431